Microbacterium_sp__Leaf320_SEED_model (roschlec/phdproject): Lipopolysaccharide biosynthesis
Organism: Microbacterium sp. Leaf320
16 reactions and 1 gene.
The model file names no subsystems; reactions are grouped by the subsystem or pathway that their identifiers have in BiGG, VMH, KEGG or MetaCyc, so a group may be only a fragment of its pathway.

- CTP + KDO -> PPi + H+ + CMP-KDO in the cytosol_0. CTP:3-deoxy-D-manno-octulosonate cytidylyltransferase (EC 2.7.7.38), encoded by fig|1736334.4.peg.766.
- CMP-KDO + Lipid IV(A) -> CMP + H+ + KDO-lipid IV(A) in the cytosol_0. CMP 3 deoxy D manno oct 2 ulosonate lipid IVA 3 deoxy D manno oct 2 ulosonate transferase (EC 2.4.99.12), encoded by unknown gene.
- CMP-KDO + KDO-lipid IV(A) -> kdo2-lipid iva + H+ + CMP in the cytosol_0. CMP 3 deoxy D manno oct 2 ulosonate KDO lipid IVA 3 deoxy D manno oct 2 ulosonate transferase (EC 2.4.99.13), encoded by unknown gene.
- kdo2-lipid iva + Dodecanoyl-ACP -> ACP + Lauroyl-KDO2-lipid IV(A) in the cytosol_0. Endotoxin Synthesis (lauroyl transferase) (EC 2.3.1.-, 2.3.1.241), encoded by unknown gene.
- Lauroyl-KDO2-lipid IV(A) + Myristoyl-ACP -> kdo2-lipid a + ACP in the cytosol_0. Endotoxin Synthesis (myristoyl transferase) (EC 2.3.1.-), encoded by unknown gene.
- Sedoheptulose7-phosphate -> D-Glycero-D-manno-heptose7-phosphate in the cytosol_0. D glycero beta D manno heptose 7 phosphate aldose ketose isomerase (EC 5.3.1.28), encoded by unknown gene.
- D-Glycero-D-manno-heptose7-phosphate + ATP -> D-Glycero-D-manno-heptose1-7-bisphosphate + H+ + ADP in the cytosol_0. ATP D glycero beta D manno heptose 7 phosphate 1 phosphotransferase (EC 2.7.1.167), encoded by unknown gene.
- D-Glycero-D-manno-heptose1-7-bisphosphate + H2O -> D-Glycero-D-manno-heptose1-phosphate + Phosphate in the cytosol_0. D glycero beta D manno heptose 1 7 bisphosphate 7 phosphohydrolase (EC 3.1.3.82), encoded by unknown gene.
- D-Glycero-D-manno-heptose1-phosphate + ATP -> PPi + ADP-D-glycero-D-manno-heptose in the cytosol_0. ATP D glycero beta D manno heptose 1 phosphate adenylyltransferase (EC 2.7.7.70), encoded by unknown gene.
- ADP-D-glycero-D-manno-heptose -> ADP-L-glycero-D-manno-heptose in the cytosol_0. ADP-D-glycero-D-manno-heptose 6-epimerase (EC 5.1.3.20), encoded by unknown gene.
- HMA + H+ + UDP-N-acetylglucosamine -> ACP + UDP-3-O-(beta-hydroxymyristoyl)-N-acetylglucosamine in the cytosol_0. 3 Hydroxytetradecanoly acyl carrier protein UDP N acetyl glucosamine 3 O 3 hydroxytetradecanoyltransferase (EC 2.3.1.129), encoded by unknown gene.
- UDP-3-O-(beta-hydroxymyristoyl)-N-acetylglucosamine + H2O -> Acetate + UDP-3-O-(beta-hydroxymyristoyl)-D-glucosamine in the cytosol_0. UDP 3 O 3R 3 hydroxymyristoyl N acetylglucosamine amidohydrolase (EC 3.5.1.108), encoded by unknown gene.
- HMA + UDP-3-O-(beta-hydroxymyristoyl)-D-glucosamine -> UDP-2,3-bis(3-hydroxytetradecanoyl)glucosamine + ACP in the cytosol_0. 3R 3 hydroxymyristoyl acyl carrier protein UDP 3 O 3R 3 hydroxymyristoyl alpha D glucosamine N acetyltransferase (EC 2.3.1.191), encoded by unknown gene.
- UDP-2,3-bis(3-hydroxytetradecanoyl)glucosamine + Lipid X -> UDP + Lipid A disaccharide in the cytosol_0. UDP 2 3 bis3 hydroxytetradecanoylglucosamine 2 3 bis 3 hydroxytetradecanoyl alpha D glucosaminyl 1 phosphate 2 3 bis3 hydroxytetradecanoyl glucosaminyltransferase (EC 2.4.1.182), encoded by unknown gene.
- Lipid A disaccharide + ATP -> H+ + ADP + Lipid IV(A) in the cytosol_0. ATP 2 3 2 3 tetrakis3 hydroxytetradecanoyl D glucosaminyl beta D 1 6 glucosaminyl alpha phosphate 4 O phosphotransferase (EC 2.7.1.130), encoded by unknown gene.
- H2O + UDP-2,3-bis(3-hydroxytetradecanoyl)glucosamine -> Lipid X + 2 H+ + UMP in the cytosol_0. UDP 2 3 bis3R 3 hydroxymyristoyl alpha D glucosamine 2 3 bis3R 3 hydroxymyristoyl beta D glucosaminyl 1 phosphate phosphohydrolase (EC 3.6.1.54), encoded by unknown gene.